D-Alanine metabolism in OM182 bacterium BACL3 MAG-120619-bin3
Subsystem of 1655593.0 (lanl/friendlyNets), a genome-scale metabolic model of OM182 bacterium BACL3 MAG-120619-bin3. It holds 3 reactions and 6 genes.
The model file names no subsystems; reactions are grouped by the subsystem or pathway that their identifiers have in BiGG, VMH, KEGG or MetaCyc, so a group may be only a fragment of its pathway.

reaction | equation | compartment | EC | gene rule | PMID
rxn00283_c0: alanine racemase | L-Alanine <=> D-Alanine | cytosol | 5.1.1.1 | KRO77769.1 or KRO78850.1 or KRO78857.1 or KRO83037.1 | -
rxn00849_c0: D-Alanine:2-oxoglutarate aminotransferase | D-Alanine + 2-Oxoglutarate <=> D-Glutamate + Pyruvate | cytosol | 2.6.1.21 | KRO79826.1 | -
rxn00851_c0: D-AlanineD-Alanine ligase (ADP-forming) | ATP + 2 D-Alanine => ADP + Phosphate + H+ + Ala-Ala | cytosol | 6.3.2.4 | KRO79056.1 | -

Genes: KRO79826.1, KRO77769.1, KRO78850.1, KRO78857.1, KRO83037.1, KRO79056.1